# Cardiolipin Biosynthesis CL(8:0/12:0/14:0/21:0) (SMP0227056)

Organism: Homo sapiens
Category: Metabolite Pathway / Metabolic

## Summary
Cardiolipin (CL) is an important component of the inner mitochondrial membrane where it constitutes about 20% of the total lipid composition. It is essential for the optimal function of numerous enzymes that are involved in mitochondrial energy metabolism (Wikipedia). Cardiolipin biosynthesis occurs mainly in the mitochondria, but there also exists an alternative synthesis route for CDP-diacylglycerol that takes place in the endoplasmic reticulum. This second route may supplement this pathway. All membrane-localized enzymes are coloured dark green in the image. First, dihydroxyacetone phosphate (or glycerone phosphate) from glycolysis is used by the cytosolic enzyme glycerol-3-phosphate dehydrogenase [NAD(+)] to synthesize sn-glycerol 3-phosphate. Second, the mitochondrial outer membrane enzyme glycerol-3-phosphate acyltransferase esterifies an acyl-group to the sn-1 position of sn-glycerol 3-phosphate to form 1-acyl-sn-glycerol 3-phosphate (lysophosphatidic acid or LPA). Third, the enzyme 1-acyl-sn-glycerol-3-phosphate acyltransferase converts LPA into phosphatidic acid (PA or 1,2-diacyl-sn-glycerol 3-phosphate) by esterifying an acyl-group to the sn-2 position of the glycerol backbone. PA is then transferred to the inner mitochondrial membrane to continue cardiolipin synthesis. Fourth, magnesium-dependent phosphatidate cytidylyltransferase catalyzes the conversion of PA into CDP-diacylglycerol. Fifth, CDP-diacylglycerol--glycerol-3-phosphate 3-phosphatidyltransferase synthesizes phosphatidylglycerophosphate (PGP). Sixth, phosphatidylglycerophosphatase and protein-tyrosine phosphatase dephosphorylates PGP to form phosphatidylglycerol (PG). Last, cardiolipin synthase catalyzes the synthesis of cardiolipin by transferring a phosphatidyl group from a second CDP-diacylglycerol to PG. It requires a divalent metal cation cofactor.

## References
PMID 16678169, PMID 21173190, PMID 22409430, PMID 16460752, PMID 24549054, PMID 7772607, PMID 14702039, PMID 17974005